Cardiolipin Biosynthesis CL(22:6(4Z,7Z,10Z,13Z,16Z,19Z)/16:1(9Z)/14:0/22:6(4Z,7Z,10Z,13Z,16Z,19Z)) (SMP0237120)

Organism: Homo sapiens
Category: Metabolite Pathway / Metabolic

Description
Cardiolipin (CL) is an important component of the inner mitochondrial membrane where it constitutes about 20% of the total lipid composition. It is essential for the optimal function of numerous enzymes that are involved in mitochondrial energy metabolism (Wikipedia). Cardiolipin biosynthesis occurs mainly in the mitochondria, but there also exists an alternative synthesis route for CDP-diacylglycerol that takes place in the endoplasmic reticulum. This second route may supplement this pathway. All membrane-localized enzymes are coloured dark green in the image. First, dihydroxyacetone phosphate (or glycerone phosphate) from glycolysis is used by the cytosolic enzyme glycerol-3-phosphate dehydrogenase [NAD(+)] to synthesize sn-glycerol 3-phosphate. Second, the mitochondrial outer membrane enzyme glycerol-3-phosphate acyltransferase esterifies an acyl-group to the sn-1 position of sn-glycerol 3-phosphate to form 1-acyl-sn-glycerol 3-phosphate (lysophosphatidic acid or LPA). Third, the enzyme 1-acyl-sn-glycerol-3-phosphate acyltransferase converts LPA into phosphatidic acid (PA or 1,2-diacyl-sn-glycerol 3-phosphate) by esterifying an acyl-group to the sn-2 position of the glycerol backbone. PA is then transferred to the inner mitochondrial membrane to continue cardiolipin synthesis. Fourth, magnesium-dependent phosphatidate cytidylyltransferase catalyzes the conversion of PA into CDP-diacylglycerol. Fifth, CDP-diacylglycerol--glycerol-3-phosphate 3-phosphatidyltransferase synthesizes phosphatidylglycerophosphate (PGP). Sixth, phosphatidylglycerophosphatase and protein-tyrosine phosphatase dephosphorylates PGP to form phosphatidylglycerol (PG). Last, cardiolipin synthase catalyzes the synthesis of cardiolipin by transferring a phosphatidyl group from a second CDP-diacylglycerol to PG. It requires a divalent metal cation cofactor.

Reactions among these elements
1. Dihydroxyacetone phosphate + NADH => Glycerol 3-phosphate + NAD; catalyst: Glycerol-3-phosphate dehydrogenase [NAD(+)], cytoplasmic (GPD1)
2. Docosahexaenoyl-CoA + Glycerol 3-phosphate => Coenzyme A + LysoPA(22:6(4Z,7Z,10Z,13Z,16Z,19Z)/0:0); catalyst: Glycerol-3-phosphate acyltransferase (GPAM)
3. LysoPA(22:6(4Z,7Z,10Z,13Z,16Z,19Z)/0:0) + Palmitoleyl-CoA => PA(22:6(4Z,7Z,10Z,13Z,16Z,19Z)/16:1(9Z)) + Coenzyme A; catalyst: 1-Acyl-sn-glycerol-3-phosphate acyltransferase epsilon (AGPAT5)
4. Cytidine triphosphate + PA(22:6(4Z,7Z,10Z,13Z,16Z,19Z)/16:1(9Z)) => Pyrophosphate + CDP-DG(22:6(4Z,7Z,10Z,13Z,16Z,19Z)/16:1(9Z)); catalyst: Phosphatidate cytidylyltransferase 2 (CDS2)
5. CDP-DG(22:6(4Z,7Z,10Z,13Z,16Z,19Z)/16:1(9Z)) + Glycerol 3-phosphate => PGP(22:6(4Z,7Z,10Z,13Z,16Z,19Z)/16:1(9Z)) + Cytidine monophosphate; catalyst: CDP-diacylglycerol--glycerol-3-phosphate 3-phosphatidyltransferase, mitochondrial (PGS1)

Proteins
Glycerol-3-phosphate dehydrogenase [NAD(+)], cytoplasmic (GPD1, P21695); 1-Acyl-sn-glycerol-3-phosphate acyltransferase epsilon (AGPAT5, Q9NUQ2); Phosphatidate cytidylyltransferase 2 (CDS2, O95674); CDP-diacylglycerol--glycerol-3-phosphate 3-phosphatidyltransferase, mitochondrial (PGS1, Q32NB8); Phosphatidylglycerophosphatase and protein-tyrosine phosphatase 1 (PTPMT1, Q8WUK0); Cardiolipin synthase (CRLS1, Q9UJA2); Glycerol-3-phosphate acyltransferase

Genes in the diagram
GPAM

Metabolites
CDP-DG(22:6(4Z,7Z,10Z,13Z,16Z,19Z)/16:1(9Z)); Coenzyme A; Cytidine monophosphate; Cytidine triphosphate; Dihydroxyacetone phosphate; Docosahexaenoyl-CoA; Glycerol 3-phosphate; Hydrogen Ion; LysoPA(22:6(4Z,7Z,10Z,13Z,16Z,19Z)/0:0); NAD; NADH; PA(22:6(4Z,7Z,10Z,13Z,16Z,19Z)/16:1(9Z)); Palmitoleyl-CoA; PG(16:0/16:0); PGP(22:6(4Z,7Z,10Z,13Z,16Z,19Z)/16:1(9Z)); Phosphate; Pyrophosphate; Water

References
PMID 16678169, PMID 21173190, PMID 22409430, PMID 18238778, PMID 24549054, PMID 7772607, PMID 14702039, PMID 17974005